Aliivibrio_sp_A37_bc81_testmultiplegenomes (TheMEMOLab/SalmonMicrobialGenomeAtlas_SMGA): Nitrogen metabolism
Organism: an organism or community that the file does not name
7 reactions and 11 genes.
The model file names no subsystems; reactions are grouped by the subsystem or pathway that their identifiers have in BiGG, VMH, KEGG or MetaCyc, so a group may be only a fragment of its pathway.

1. carbonate hydro lyase carbon dioxide forming (R_rxn00102), EC 4.2.1.1
   H+ + Bicarbonate <=> H2O + CO2  (cytosol)
   Genes: Aliivibrio_sp._A37_bc81__testmultiplegenomes.RAST.CDS.1658 or Aliivibrio_sp._A37_bc81__testmultiplegenomes.RAST.CDS.1143

2. ammonia NAD plus oxidoreductase (R_rxn00109), EC 1.7.1.10, 1.7.99.1
   H2O + Ammonium + NAD+ <=> 2 H+ + NADH + hdxlamn  (cytosol)
   Genes: Aliivibrio_sp._A37_bc81__testmultiplegenomes.RAST.CDS.4054

3. nitrous oxide NAD plus oxidoreductase (R_rxn01806), EC 1.7.1.14
   H+ + NADH + 2 Nitric oxide => H2O + NAD+ + Nitrous oxide  (cytosol)
   Genes: Aliivibrio_sp._A37_bc81__testmultiplegenomes.RAST.CDS.1282 or Aliivibrio_sp._A37_bc81__testmultiplegenomes.RAST.CDS.1281

4. ammonia ferricytochrome c oxidoreductase (R_rxn03978), EC 1.7.2.2
   2 H2O + 6 Ferricytochrome c-553 + Ammonium <=> 8 H+ + 6 Ferrocytochrome c-553 + Nitrite  (cytosol)
   Genes: Aliivibrio_sp._A37_bc81__testmultiplegenomes.RAST.CDS.1028

5. NIRBD RXNc (R_rxn00568), EC 1.6.6.-, 1.7.1.15, 1.7.1.4
   5 H+ + 3 NADH + Nitrite => 2 H2O + Ammonium + 3 NAD+  (cytosol)
   Genes: (Aliivibrio_sp._A37_bc81__testmultiplegenomes.RAST.CDS.4082 or Aliivibrio_sp._A37_bc81__testmultiplegenomes.RAST.CDS.159) and Aliivibrio_sp._A37_bc81__testmultiplegenomes.RAST.CDS.4080 and (Aliivibrio_sp._A37_bc81__testmultiplegenomes.RAST.CDS.160 or Aliivibrio_sp._A37_bc81__testmultiplegenomes.RAST.CDS.4081)

6. Nitrite reductase NADPH (R_rxn00569), EC 1.7.1.4
   5 H+ + 3 NADPH + Nitrite => 2 H2O + Ammonium + 3 NADP+  (cytosol)
   Genes: (Aliivibrio_sp._A37_bc81__testmultiplegenomes.RAST.CDS.159 or Aliivibrio_sp._A37_bc81__testmultiplegenomes.RAST.CDS.4082) or (Aliivibrio_sp._A37_bc81__testmultiplegenomes.RAST.CDS.4081 or Aliivibrio_sp._A37_bc81__testmultiplegenomes.RAST.CDS.160)

7. carbamate hydro lyase (R_rxn05064), EC 3.5.1.110, 4.2.1.104
   2 H+ + cbmt => CO2 + Ammonium  (cytosol)
   Genes: unknown gene